De Novo Triacylglycerol Biosynthesis TG(i-24:0/16:0/a-17:0) (SMP0042610, PW043514)

Organism: Homo sapiens
Category: Metabolic

Description:
A triglyceride (TG, triacylglycerol, TAG, or triacylglyceride) is an ester derived from glycerol and three fatty acids. Triglycerides are the main constituents of body fat in humans and other animals, as well as vegetable fat. They are also present in the blood to enable the bidirectional transference of adipose fat and blood glucose from the liver, and are a major component of human skin oils. (Wikipedia) De novo biosynthesis of triglycerides is also known as the phosphatidic acid pathway, and it is mainly associated with the liver and adipose tissue. All membrane-localized enzymes are coloured dark green in the image. First, dihydroxyacetone phosphate (or glycerone phosphate) from glycolysis is used by the cytosolic enzyme glycerol-3-phosphate dehydrogenase [NAD(+)] to synthesize sn-glycerol 3-phosphate. Second, the mitochondrial outer membrane enzyme glycerol-3-phosphate acyltransferase esterifies an acyl-group to the sn-1 position of sn-glycerol 3-phosphate to form 1-acyl-sn-glycerol 3-phosphate (lysophosphatidic acid or LPA). The next three steps are localized to the endoplasmic reticulum membrane. The enzyme 1-acyl-sn-glycerol-3-phosphate acyltransferase converts LPA into phosphatidic acid (1,2-diacyl-sn-glycerol 3-phosphate) by esterifying an acyl-group to the sn-2 position of the glycerol backbone. Next, magnesium-dependent phosphatidate phosphatase catalyzes the conversion of phosphatidic acid into diacylglycerol. Last, the enzyme diacylglycerol O-acyltransferase synthesizes triacylglycerol from diacylglycerol and a fatty acyl-CoA.

Proteins:
Glycerol-3-phosphate acyltransferase 1, mitochondrial (GPAM, Q9HCL2); Glycerol-3-phosphate dehydrogenase [NAD(+)], cytoplasmic (GPD1, P21695); 1-acyl-sn-glycerol-3-phosphate acyltransferase alpha (AGPAT1, Q99943); Diacylglycerol O-acyltransferase 1 (DGAT1, O75907); Phosphatidate phosphatase LPIN1 (LPIN1, Q14693)

Metabolites:
Anteisoheptadecanoyl-CoA; Coenzyme A; DG(i-24:0/16:0/0:0); Dihydroxyacetone phosphate; Glycerol 3-phosphate; Hydrogen Ion; Isotetracosanoyl-CoA; LPA(i-24:0/0:0); NAD; NADH; PA(i-24:0/16:0); Palmityl-CoA; Phosphate; TG(i-24:0/16:0/a-17:0); Water

Reactions:
1. NADH + Dihydroxyacetone phosphate + Hydrogen Ion => NAD + Glycerol 3-phosphate; enzyme: Glycerol-3-phosphate dehydrogenase [NAD(+)], cytoplasmic (GPD1)
2. Isotetracosanoyl-CoA + Glycerol 3-phosphate => Coenzyme A + LPA(i-24:0/0:0); enzyme: Glycerol-3-phosphate acyltransferase 1, mitochondrial (GPAM)
3. Palmityl-CoA + LPA(i-24:0/0:0) => Coenzyme A + PA(i-24:0/16:0); enzyme: 1-acyl-sn-glycerol-3-phosphate acyltransferase alpha (AGPAT1)
4. PA(i-24:0/16:0) + Water => DG(i-24:0/16:0/0:0) + Phosphate; enzyme: Phosphatidate phosphatase LPIN1 (LPIN1)
5. Anteisoheptadecanoyl-CoA + DG(i-24:0/16:0/0:0) => Coenzyme A + TG(i-24:0/16:0/a-17:0); enzyme: Diacylglycerol O-acyltransferase 1 (DGAT1)

Linked pathways:
Glycolysis via Dihydroxyacetone phosphate

References:
PMID 18238778, PMID 21873652, PMID 16214399, PMID 8944226, PMID 24549054, PMID 7772607, PMID 14702039, PMID 17974005